# Steroid biosynthesis - Paenibacillus mucilaginosus 3016
KEGG pathway pmq00100
Organism: Paenibacillus mucilaginosus 3016 (Prokaryotes > Bacteria > Bacilli > Paenibacillus)
Projected from a reference pathway through KEGG orthologs, so not all of it need apply to this organism.
Class: Metabolism > Lipid metabolism

Reactions
- trans,trans-Farnesyl diphosphate => Presqualene diphosphate. 2 trans,trans-Farnesyl diphosphate <=> Diphosphate + Presqualene diphosphate (R00702, EC 2.5.1.21). Catalysed by farnesyl-diphosphate farnesyltransferase: PM3016_4687.
- Presqualene diphosphate => Squalene. Presqualene diphosphate + NADPH + H+ <=> Diphosphate + Squalene + NADP+ (R02872, EC 2.5.1.21). Catalysed by farnesyl-diphosphate farnesyltransferase: PM3016_4687.
